Stickland Reaction in an organism or community that the file does not name
Subsystem of M8_S152.asm1 (Gibbons-Lab/2023_cdiff_venturelli), a genome-scale metabolic model of an organism or community that the file does not name. It holds 6 reactions and 8 genes.
The model file names no subsystems; reactions are grouped by the subsystem or pathway that their identifiers have in BiGG, VMH, KEGG or MetaCyc, so a group may be only a fragment of its pathway.

- 2-Oxoglutarate + D-Alanine <=> D-Glutamate + Pyruvate in the cytosol. D-alanine transaminase (EC 2.6.1.21), encoded by M8_S152_k141_128_155.
- (S)-3-Methyl-2-oxopentanoate + CoA + 4 H+ + NAD+ => CO2 + 2-methylbutanoyl-CoA + NADH in the cytosol. OIVD2E, no gene assigned.
- Glycine betaine + Phosphate + Reduced thioredoxin + H+ => Acetyl phosphate + H2O + Trimethylamine + Oxidized thioredoxin in the cytosol. SR5, encoded by (M8_S152_k141_123_169 and M8_S152_k141_123_174 and M8_S152_k141_123_178) or (M8_S152_k141_123_169 and M8_S152_k141_123_175 and M8_S152_k141_123_177).
- 3-Methyl-2-oxobutanoate + CoA + Oxidized ferredoxin => CO2 + Reduced ferredoxin + H+ + Isobutyryl-CoA in the cytosol. VOR2bE, encoded by M8_S152_k141_5_8.
- Isobutyryl-CoA + Phosphate => CoA + Isobutanoylphosphate in the cytosol. PIBT, encoded by M8_S152_k141_5_4.
- ADP + H+ + Isobutanoylphosphate => ATP + Isobutyric acid in the cytosol. SR3, no gene assigned.

Genes: M8_S152_k141_128_155, M8_S152_k141_5_4, M8_S152_k141_123_169, M8_S152_k141_123_174, M8_S152_k141_123_178, M8_S152_k141_123_175, M8_S152_k141_123_177, M8_S152_k141_5_8